Organism: Helicobacter bilis ATCC 43879
Category: Metabolite Pathway / Metabolic
Propagated by homology from SMP0000849

Summary:
Nicotinamide adenine dinucleotide (NAD) can be biosynthesized from L-aspartic acid. This amino acid reacts with oxygen through an L-aspartate oxidase resulting in a hydrogen ion, hydrogen peroxide and an iminoaspartic acid. The latter compound interacts with dihydroxyacetone phosphate through a quinolinate synthase A, resulting in a phosphate, water, and a quinolic acid. Quinolic acid interacts with phosphoribosyl pyrophosphate and hydrogen ion through a quinolinate phosphoribosyltransferase resulting in pyrophosphate, carbon dioxide and nicotinate beta-D-ribonucleotide. The latter is adenylated through an ATP driven nicotinate-mononucleotide adenylyltransferase releasing a pyrophosphate and resulting in a nicotinic acid adenine dinucleotide. Nicotinic acid adenine dinucleotide is processed through an NAD synthetase, NH3-dependent in two different manners. In the first case, Nicotinic acid adenine dinucleotide interacts with ATP, L-glutamine and water through the enzyme and results in hydrogen ion, AMP, pyrophosphate, L-glutamic acid and NAD. In the second case, Nicotinic acid adenine dinucleotide interacts with ATP and ammonium through the enzyme resulting in a pyrophosphate, AMP, hydrogen ion and NAD. NAD then proceeds to regulate its own pathway by repressing L-aspartate oxidase. As a general rule, most prokaryotes utilize the aspartate de novo pathway, in which the nicotinate moiety of NAD is synthesized from aspartate , while in eukaryotes, the de novo pathway starts with tryptophan.

Pathway: NAD Biosynthesis (SMP0406604)